One subsystem of AGORA2 Acinetobacter baumannii AB 1650 8, a genome-scale metabolic model of Acinetobacter baumannii AB 1650 8, version 2.01: 4 reactions and 6 genes.

reaction | equation | compartment | EC | gene rule | PMID
2,5-dioxopentanoate:NADP+ 5-oxidoreductase | 2,5-Dioxopentanoate + H2O + NADP+ <=> 2-Oxoglutarate + 2 H+ + NADPH | cytosol | 1.2.1.3, 1.2.1.26 | B746_RS0114240 or B746_RS0104505 or B746_RS0107210 | -
arabinose-5-phosphate isomerase | D-ribulose 5-phosphate(2-) <=> D-Arabinose 5-phosphate | cytosol | 5.3.1.13 | B746_RS0106510 | -
L-ribulose-5-phosphate 3-epimerase | L-Ribulose 5-phosphate <=> L-Xylulose 5-phosphate | cytosol | 5.1.3.22, 5.-.-.- | 1221250.3.3324_38.peg | -
D-Xylonate hydro-lyase | D-Xylonate => 2-Dehydro-3-deoxy-D-xylonate + H2O | cytosol | 4.2.1.82 | B746_RS0101665 | -

Subsystem: Pentose and glucuronate interconversions